Pathway: Metabolic pathways - Mycobacterium novum (part 4 of 8)
KEGG pathway mnm01100
Organism: Mycobacterium novum (Prokaryotes > Bacteria > Actinomycetota > Mycobacterium)
Genes are placed on KEGG's reference pathway by orthology. The organism may not use every step.
Only part of this genome's gene assignments is listed here.

Tetrahydrofolate biosynthesis, GTP => THF (module M00126, partly present)
Step 2: Formamidopyrimidine nucleoside triphosphate <=> 2,5-Diaminopyrimidine nucleoside triphosphate. Formamidopyrimidine nucleoside triphosphate + H2O <=> 2,5-Diaminopyrimidine nucleoside triphosphate + Formate (R05046, EC 3.5.4.16). Catalysed by GTP cyclohydrolase IA: folE_1, folE_2.
Step 3: 2,5-Diaminopyrimidine nucleoside triphosphate <=> 2,5-Diamino-6-(5'-triphosphoryl-3',4'-trihydroxy-2'-oxopentyl)-amino-4-oxopyrimidine (R05048, EC 3.5.4.16). Catalysed by GTP cyclohydrolase IA: folE_1, folE_2.
Step 4: 2,5-Diamino-6-(5'-triphosphoryl-3',4'-trihydroxy-2'-oxopentyl)-amino-4-oxopyrimidine <=> 7,8-Dihydroneopterin 3'-triphosphate. 7,8-Dihydroneopterin 3'-triphosphate + H2O <=> 2,5-Diamino-6-(5'-triphosphoryl-3',4'-trihydroxy-2'-oxopentyl)-amino-4-oxopyrimidine (R04639, EC 3.5.4.16). Catalysed by GTP cyclohydrolase IA: folE_1, folE_2.
Step 5: 7,8-Dihydroneopterin 3'-triphosphate <=> Dihydroneopterin phosphate. Reaction R04638.
Step 6: Dihydroneopterin phosphate <=> 7,8-Dihydroneopterin. Reaction R04621.
Step 7: 7,8-Dihydroneopterin <=> 6-(Hydroxymethyl)-7,8-dihydropterin. 7,8-Dihydroneopterin <=> Glycolaldehyde + 6-(Hydroxymethyl)-7,8-dihydropterin (R03504, EC 4.1.2.25). Catalysed by 7,8-dihydroneopterin aldolase/epimerase/oxygenase: folB (MNVM_23020).
Step 8: 6-(Hydroxymethyl)-7,8-dihydropterin <=> 6-Hydroxymethyl-7,8-dihydropterin diphosphate. ATP + 6-(Hydroxymethyl)-7,8-dihydropterin <=> AMP + 6-Hydroxymethyl-7,8-dihydropterin diphosphate (R03503, EC 2.7.6.3). Catalysed by 2-amino-4-hydroxy-6-hydroxymethyldihydropteridine diphosphokinase: folK (MNVM_23030).
Step 9: From the product of step 7: 6-(Hydroxymethyl)-7,8-dihydropterin <=> Dihydropteroate. 6-(Hydroxymethyl)-7,8-dihydropterin + 4-Aminobenzoate <=> Dihydropteroate + H2O (R03066, EC 2.5.1.15). Catalysed by dihydropteroate synthase: folP2 (MNVM_06510), folP (MNVM_23010).
Step 10: From the product of step 8: 6-Hydroxymethyl-7,8-dihydropterin diphosphate <=> Dihydropteroate. 6-Hydroxymethyl-7,8-dihydropterin diphosphate + 4-Aminobenzoate <=> Diphosphate + Dihydropteroate (R03067, EC 2.5.1.15). Catalysed by dihydropteroate synthase: folP2, folP.
Step 11: Dihydropteroate <=> Dihydrofolate. ATP + Dihydropteroate + L-Glutamate <=> ADP + Orthophosphate + Dihydrofolate (R02237, EC 6.3.2.12, 6.3.2.17). Catalysed by dihydrofolate synthase / folylpolyglutamate synthase: folC (MNVM_04310).
Step 12: Dihydrofolate <=> Tetrahydrofolate. Tetrahydrofolate + NAD+ <=> Dihydrofolate + NADH + H+ (R00936, EC 1.5.1.3). Catalysed by dihydrofolate reductase: folA (MNVM_35370). Alternatively: Tetrahydrofolate + NADP+ <=> Dihydrofolate + NADPH + H+ (R00939, EC 1.5.1.3). Catalysed by dihydrofolate reductase: folA.

Cobalamin biosynthesis, aerobic, uroporphyrinogen III => precorrin 2 => cobyrinate a,c-diamide (module M00925, partly present)
Step 1: Uroporphyrinogen III <=> Precorrin 2. Reaction R03194 (cysG, hemD), as in step 6 of module M00846.
Step 2: Precorrin 2 <=> Precorrin 3A. S-Adenosyl-L-methionine + Precorrin 2 <=> S-Adenosyl-L-homocysteine + Precorrin 3A + H+ (R03948, EC 2.1.1.130). Catalysed by precorrin-2 C20-methyltransferase / precorrin-3B C17-methyltransferase: cobI (MNVM_29070).
Step 3: Precorrin 3A <=> Precorrin 3B. Precorrin 3A + Oxygen + NADH + H+ <=> Precorrin 3B + NAD+ + H2O (R05217, EC 1.14.13.83). Catalysed by precorrin-3B synthase: MNVM_29090.
Step 4: Precorrin 3B <=> Precorrin 4. S-Adenosyl-L-methionine + Precorrin 3B <=> S-Adenosyl-L-homocysteine + Precorrin 4 (R05180, EC 2.1.1.131). Catalysed by precorrin-2 C20-methyltransferase / precorrin-3B C17-methyltransferase: cobI.
Step 5: Precorrin 4 <=> Precorrin 5. S-Adenosyl-L-methionine + Precorrin 4 <=> S-Adenosyl-L-homocysteine + Precorrin 5 (R05181, EC 2.1.1.133). Catalysed by precorrin-4/cobalt-precorrin-4 C11-methyltransferase: cobM (MNVM_29060).
Step 6: Precorrin 5 <=> Precorrin 6X. Precorrin 6X + Acetate + S-Adenosyl-L-homocysteine <=> Precorrin 5 + S-Adenosyl-L-methionine + H2O (R05219, EC 2.1.1.152). Catalysed by precorrin-6A synthase: cobF (MNVM_28910).
Step 7: Precorrin 6X <=> Precorrin 6Y. Precorrin 6Y + NADP+ <=> Precorrin 6X + NADPH + H+ (R05150, EC 1.3.1.54). Catalysed by precorrin-6A/cobalt-precorrin-6A reductase: MNVM_28930.
Step 8: Precorrin 6Y <=> Precorrin 8X. 2 S-Adenosyl-L-methionine + Precorrin 6Y <=> 2 S-Adenosyl-L-homocysteine + Precorrin 8X + CO2 (R05149, EC 2.1.1.132). Catalysed by precorrin-6B C5,15-methyltransferase / cobalt-precorrin-6B C5,C15-methyltransferase: cobL (MNVM_29040).
Step 9: Precorrin 8X <=> Hydrogenobyrinate (R05177, EC 5.4.99.61). Catalysed by precorrin-8X/cobalt-precorrin-8 methylmutase: cobH (MNVM_29080).
Step 10: Hydrogenobyrinate <=> Hydrogenobyrinate a,c diamide. Hydrogenobyrinate + 2 L-Glutamine + 2 ATP + 2 H2O <=> Hydrogenobyrinate a,c diamide + 2 Orthophosphate + 2 L-Glutamate + 2 ADP (R05224, EC 6.3.5.9). Catalysed by cobyrinic acid a,c-diamide synthase: MNVM_29010.
Step 11: Hydrogenobyrinate a,c diamide <=> Cob(II)yrinate a,c diamide. Hydrogenobyrinate a,c diamide + Cobalt ion + ATP + H2O <=> Cob(II)yrinate a,c diamide + Orthophosphate + ADP + H+ (R05227, EC 6.6.1.2). Catalysed by cobaltochelatase CobN: cobN (MNVM_28900).

Heme biosynthesis, plants and bacteria, glutamate => heme (module M00121, partly present)
Step 1: L-Glutamate <=> L-Glutamyl-tRNA(Glu). tRNA(Glu) + L-Glutamate + ATP <=> L-Glutamyl-tRNA(Glu) + Diphosphate + AMP (R05578, EC 6.1.1.17). Catalysed by glutamyl-tRNA synthetase: gltX (MNVM_33560).
Step 2: L-Glutamyl-tRNA(Glu) <=> (S)-4-Amino-5-oxopentanoate. Reaction R04109 (hemA), as in step 1 of module M00926.
Step 3: (S)-4-Amino-5-oxopentanoate <=> 5-Aminolevulinate. Reaction R02272 (hemL), as in step 2 of module M00926.
Step 4: 5-Aminolevulinate <=> Porphobilinogen. Reaction R00036 (hemB), as in step 3 of module M00926.
Step 5: Porphobilinogen <=> Hydroxymethylbilane. Reaction R00084 (hemC), as in step 4 of module M00926.
Step 6: Hydroxymethylbilane <=> Uroporphyrinogen III. Reaction R03165 (MNVM_15810, hemD), as in step 5 of module M00926.
Step 7: Uroporphyrinogen III <=> Coproporphyrinogen III. Reaction R03197 (hemE), as in step 6 of module M00926.
Step 8: Coproporphyrinogen III <=> Protoporphyrinogen IX. Reaction R03220 or R06895.
Step 9: Protoporphyrinogen IX <=> Protoporphyrin. Protoporphyrinogen IX + 3 Oxygen <=> Protoporphyrin + 3 Hydrogen peroxide (R03222, EC 1.3.3.4). Catalysed by protoporphyrinogen/coproporphyrinogen III oxidase: hemY.
Step 10: Protoporphyrin <=> Heme. Protoporphyrin + Fe2+ <=> Heme + 2 H+ (R00310, EC 4.98.1.1). Catalysed by protoporphyrin/coproporphyrin ferrochelatase: hemH.

Riboflavin biosynthesis, plants and bacteria, GTP => riboflavin/FMN/FAD (module M00125, partly present)
Step 1: GTP <=> 2,5-Diamino-6-(5-phospho-D-ribosylamino)pyrimidin-4(3H)-one. GTP + 4 H2O <=> Formate + 2,5-Diamino-6-(5-phospho-D-ribosylamino)pyrimidin-4(3H)-one + 2 Orthophosphate (R00425, EC 3.5.4.25). Catalysed by 3,4-dihydroxy 2-butanone 4-phosphate synthase / GTP cyclohydrolase II: ribBA (MNVM_37640).
Step 2: 2,5-Diamino-6-(5-phospho-D-ribosylamino)pyrimidin-4(3H)-one <=> 5-Amino-6-(5'-phosphoribosylamino)uracil. 2,5-Diamino-6-(5-phospho-D-ribosylamino)pyrimidin-4(3H)-one + H2O <=> 5-Amino-6-(5'-phosphoribosylamino)uracil + Ammonia (R03459, EC 3.5.4.26). Catalysed by diaminohydroxyphosphoribosylaminopyrimidine deaminase / 5-amino-6-(5-phosphoribosylamino)uracil reductase: ribD_2 (MNVM_37600).
Step 3: 5-Amino-6-(5'-phosphoribosylamino)uracil <=> 5-Amino-6-(5'-phospho-D-ribitylamino)uracil. 5-Amino-6-(5'-phospho-D-ribitylamino)uracil + NADP+ <=> 5-Amino-6-(5'-phosphoribosylamino)uracil + NADPH + H+ (R03458, EC 1.1.1.193). Catalysed by diaminohydroxyphosphoribosylaminopyrimidine deaminase / 5-amino-6-(5-phosphoribosylamino)uracil reductase: ribD_2.
Step 4: 5-Amino-6-(5'-phospho-D-ribitylamino)uracil <=> 5-Amino-6-(1-D-ribitylamino)uracil. Reaction R07280.
Step 5: New starting compound: D-Ribulose 5-phosphate <=> L-3,4-Dihydroxybutan-2-one 4-phosphate. D-Ribulose 5-phosphate <=> L-3,4-Dihydroxybutan-2-one 4-phosphate + Formate (R07281, EC 4.1.99.12). Catalysed by 3,4-dihydroxy 2-butanone 4-phosphate synthase / GTP cyclohydrolase II: ribBA.
Step 6: 5-Amino-6-(1-D-ribitylamino)uracil + L-3,4-Dihydroxybutan-2-one 4-phosphate <=> 6,7-Dimethyl-8-(D-ribityl)lumazine. 5-Amino-6-(1-D-ribitylamino)uracil + L-3,4-Dihydroxybutan-2-one 4-phosphate <=> 6,7-Dimethyl-8-(D-ribityl)lumazine + 2 H2O + Orthophosphate (R04457, EC 2.5.1.78). Catalysed by 6,7-dimethyl-8-ribityllumazine synthase: ribH (MNVM_37650).
Step 7: 6,7-Dimethyl-8-(D-ribityl)lumazine <=> Riboflavin. 2 6,7-Dimethyl-8-(D-ribityl)lumazine <=> Riboflavin + 5-Amino-6-(1-D-ribitylamino)uracil (R00066, EC 2.5.1.9). Catalysed by riboflavin synthase: ribC (MNVM_37630).
Step 8: Riboflavin <=> FMN. ATP + Riboflavin <=> ADP + FMN (R00549, EC 2.7.1.26). Catalysed by riboflavin kinase / FMN adenylyltransferase: ribF (MNVM_35090).
Step 9: FMN <=> FAD. ATP + FMN <=> Diphosphate + FAD (R00161, EC 2.7.7.2). Catalysed by riboflavin kinase / FMN adenylyltransferase: ribF.

Leucine degradation, leucine => acetoacetate + acetyl-CoA (module M00036, partly present)
Step 1: L-Leucine <=> 4-Methyl-2-oxopentanoate. L-Leucine + 2-Oxoglutarate <=> 4-Methyl-2-oxopentanoate + L-Glutamate (R01090, EC 2.6.1.42). Catalysed by branched-chain amino acid aminotransferase: ilvE.
Step 2: 4-Methyl-2-oxopentanoate + Enzyme N6-(lipoyl)lysine => [Dihydrolipoyllysine-residue (2-methylpropanoyl)transferase] S-(3-methylbutanoyl)dihydrolipoyllysine. 4-Methyl-2-oxopentanoate + Thiamin diphosphate <=> 3-Methyl-1-hydroxybutyl-ThPP + CO2 (R07601, EC 1.2.4.4). Catalysed by 2-oxoisovalerate dehydrogenase E1 component subunit alpha: bkdA (MNVM_04700); 2-oxoisovalerate dehydrogenase E1 component subunit beta: pdhB (MNVM_04690). Then: 3-Methyl-1-hydroxybutyl-ThPP + Enzyme N6-(lipoyl)lysine <=> [Dihydrolipoyllysine-residue (2-methylpropanoyl)transferase] S-(3-methylbutanoyl)dihydrolipoyllysine + Thiamin diphosphate (R07602, EC 1.2.4.4). Catalysed by 2-oxoisovalerate dehydrogenase E1 component subunit alpha: bkdA; 2-oxoisovalerate dehydrogenase E1 component subunit beta: pdhB.
Step 3: [Dihydrolipoyllysine-residue (2-methylpropanoyl)transferase] S-(3-methylbutanoyl)dihydrolipoyllysine <=> 3-Methylbutanoyl-CoA + Enzyme N6-(dihydrolipoyl)lysine. 3-Methylbutanoyl-CoA + Enzyme N6-(dihydrolipoyl)lysine <=> CoA + [Dihydrolipoyllysine-residue (2-methylpropanoyl)transferase] S-(3-methylbutanoyl)dihydrolipoyllysine (R04097, EC 2.3.1.168). Catalysed by 2-oxoisovalerate dehydrogenase E2 component (dihydrolipoyl transacylase): MNVM_04680.
Step 4: Enzyme N6-(dihydrolipoyl)lysine <=> Enzyme N6-(lipoyl)lysine. Reaction R07618 (lpdA), as in step 6 of module M00009.
Step 5: From the product of step 3: 3-Methylbutanoyl-CoA <=> 3-Methylcrotonyl-CoA. 3-Methylbutanoyl-CoA + FAD <=> 3-Methylcrotonyl-CoA + FADH2 (R04095, EC 1.3.8.7). Catalysed by acyl-CoA dehydrogenase: MNVM_09120, MNVM_09720, MNVM_10770, MNVM_10810, MNVM_11120, MNVM_15690, MNVM_19210, MNVM_32140, fadE23, acd_2.
Step 6: 3-Methylcrotonyl-CoA <=> 3-Methylglutaconyl-CoA. ATP + 3-Methylcrotonyl-CoA + HCO3- <=> ADP + Orthophosphate + 3-Methylglutaconyl-CoA (R04138, EC 6.4.1.4). Catalysed by 3-methylcrotonyl-CoA carboxylase alpha subunit: accA1 (MNVM_04820); 3-methylcrotonyl-CoA carboxylase beta subunit: accD1 (MNVM_04830).
Step 7: 3-Methylglutaconyl-CoA <=> (S)-3-Hydroxy-3-methylglutaryl-CoA. Reaction R02085.
Step 8: (S)-3-Hydroxy-3-methylglutaryl-CoA <=> Acetoacetate. (S)-3-Hydroxy-3-methylglutaryl-CoA <=> Acetyl-CoA + Acetoacetate (R01360, EC 4.1.3.4). Catalysed by hydroxymethylglutaryl-CoA lyase: MNVM_32160.

Menaquinone biosynthesis, chorismate (+ polyprenyl-PP) => menaquinol (module M00116, partly present)
Step 1: Chorismate <=> Isochorismate (R01717, EC 5.4.4.2). Catalysed by isochorismate synthase: menF (MNVM_31360).
Step 2: Isochorismate <=> 2-Succinyl-5-enolpyruvyl-6-hydroxy-3-cyclohexene-1-carboxylate. Isochorismate + 2-Oxoglutarate <=> 2-Succinyl-5-enolpyruvyl-6-hydroxy-3-cyclohexene-1-carboxylate + CO2 (R08165, EC 2.2.1.9). Catalysed by 2-succinyl-5-enolpyruvyl-6-hydroxy-3-cyclohexene-1-carboxylate synthase: menD (MNVM_12730).
Step 3: 2-Succinyl-5-enolpyruvyl-6-hydroxy-3-cyclohexene-1-carboxylate <=> (1R,6R)-6-Hydroxy-2-succinylcyclohexa-2,4-diene-1-carboxylate. Reaction R08166.
Step 4: (1R,6R)-6-Hydroxy-2-succinylcyclohexa-2,4-diene-1-carboxylate <=> 2-Succinylbenzoate. 2-Succinylbenzoate + H2O <=> (1R,6R)-6-Hydroxy-2-succinylcyclohexa-2,4-diene-1-carboxylate (R04031, EC 4.2.1.113). Catalysed by o-succinylbenzoate synthase: menC (MNVM_12770).
Step 5: 2-Succinylbenzoate <=> 2-Succinylbenzoyl-CoA. ATP + 2-Succinylbenzoate + CoA <=> AMP + Diphosphate + 2-Succinylbenzoyl-CoA (R04030, EC 6.2.1.26). Catalysed by o-succinylbenzoate---CoA ligase: menE (MNVM_12870).
Step 6: 2-Succinylbenzoyl-CoA <=> 1,4-Dihydroxy-2-naphthoyl-CoA. 2-Succinylbenzoyl-CoA <=> 1,4-Dihydroxy-2-naphthoyl-CoA + H2O (R07263, EC 4.1.3.36). Catalysed by naphthoate synthase: menB (MNVM_12810).
Step 7: 1,4-Dihydroxy-2-naphthoyl-CoA <=> 1,4-Dihydroxy-2-naphthoate. 1,4-Dihydroxy-2-naphthoyl-CoA + H2O <=> 1,4-Dihydroxy-2-naphthoate + CoA (R07262, EC 3.1.2.28). Catalysed by 1,4-dihydroxy-2-naphthoyl-CoA hydrolase: MNVM_41110.
Step 8: 1,4-Dihydroxy-2-naphthoate + all-trans-Polyprenyl diphosphate <=> Demethylmenaquinol. all-trans-Polyprenyl diphosphate + 1,4-Dihydroxy-2-naphthoate <=> Demethylmenaquinol + Diphosphate + CO2 (R10757, EC 2.5.1.74). Catalysed by 1,4-dihydroxy-2-naphthoate polyprenyltransferase: menA (MNVM_12910).
Step 9: Demethylmenaquinol <=> Menaquinol. Demethylmenaquinol + S-Adenosyl-L-methionine <=> Menaquinol + S-Adenosyl-L-homocysteine (R09736, EC 2.1.1.163). Catalysed by demethylmenaquinone methyltransferase / 2-methoxy-6-polyprenyl-1,4-benzoquinol methylase: menG (MNVM_12700).

C5 isoprenoid biosynthesis, non-mevalonate pathway (module M00096, partly present)
Step 1: D-Glyceraldehyde 3-phosphate + Pyruvate <=> 1-Deoxy-D-xylulose 5-phosphate. Pyruvate + D-Glyceraldehyde 3-phosphate <=> 1-Deoxy-D-xylulose 5-phosphate + CO2 (R05636, EC 2.2.1.7). Catalysed by 1-deoxy-D-xylulose-5-phosphate synthase: dxs (MNVM_36200).
Step 2: 1-Deoxy-D-xylulose 5-phosphate <=> 2-C-Methyl-D-erythritol 4-phosphate. 2-C-Methyl-D-erythritol 4-phosphate + NADP+ <=> 1-Deoxy-D-xylulose 5-phosphate + NADPH + H+ (R05688, EC 1.1.1.267). Catalysed by 1-deoxy-D-xylulose-5-phosphate reductoisomerase: dxr (MNVM_34570).
Step 3: 2-C-Methyl-D-erythritol 4-phosphate <=> 4-(Cytidine 5'-diphospho)-2-C-methyl-D-erythritol. 2-C-Methyl-D-erythritol 4-phosphate + CTP <=> 4-(Cytidine 5'-diphospho)-2-C-methyl-D-erythritol + Diphosphate (R05633, EC 2.7.7.60). Catalysed by 2-C-methyl-D-erythritol 4-phosphate cytidylyltransferase: ispD (MNVM_23230).
Step 4: 4-(Cytidine 5'-diphospho)-2-C-methyl-D-erythritol <=> 2-Phospho-4-(cytidine 5'-diphospho)-2-C-methyl-D-erythritol. 4-(Cytidine 5'-diphospho)-2-C-methyl-D-erythritol + ATP <=> 2-Phospho-4-(cytidine 5'-diphospho)-2-C-methyl-D-erythritol + ADP (R05634, EC 2.7.1.148). Catalysed by 4-diphosphocytidyl-2-C-methyl-D-erythritol kinase: ispE (MNVM_08720).
Step 5: 2-Phospho-4-(cytidine 5'-diphospho)-2-C-methyl-D-erythritol <=> 2-C-Methyl-D-erythritol 2,4-cyclodiphosphate. 2-Phospho-4-(cytidine 5'-diphospho)-2-C-methyl-D-erythritol <=> 2-C-Methyl-D-erythritol 2,4-cyclodiphosphate + CMP (R05637, EC 4.6.1.12). Catalysed by 2-C-methyl-D-erythritol 2,4-cyclodiphosphate synthase: ispF (MNVM_23240).
Step 6: 2-C-Methyl-D-erythritol 2,4-cyclodiphosphate <=> 1-Hydroxy-2-methyl-2-butenyl 4-diphosphate. 2-C-Methyl-D-erythritol 2,4-cyclodiphosphate + 2 Reduced ferredoxin <=> 1-Hydroxy-2-methyl-2-butenyl 4-diphosphate + H2O + 2 Oxidized ferredoxin (R08689, EC 1.17.7.1). Catalysed by (E)-4-hydroxy-3-methylbut-2-enyl-diphosphate synthase: ispG (MNVM_34590). Alternatively: 1-Hydroxy-2-methyl-2-butenyl 4-diphosphate + H2O + Oxidized flavodoxin <=> 2-C-Methyl-D-erythritol 2,4-cyclodiphosphate + Reduced flavodoxin (R10859, EC 1.17.7.3). Catalysed by (E)-4-hydroxy-3-methylbut-2-enyl-diphosphate synthase: ispG.
Step 7: 1-Hydroxy-2-methyl-2-butenyl 4-diphosphate <=> Isopentenyl diphosphate. 1-Hydroxy-2-methyl-2-butenyl 4-diphosphate + 2 Reduced ferredoxin + 2 H+ <=> Isopentenyl diphosphate + 2 Oxidized ferredoxin + H2O (R05884, EC 1.17.7.4). Catalysed by 4-hydroxy-3-methylbut-2-en-1-yl diphosphate reductase: ispH (MNVM_07750).
Step 8: Isopentenyl diphosphate <=> Dimethylallyl diphosphate. Reaction R01123.

Shikimate pathway, phosphoenolpyruvate + erythrose-4P => chorismate (module M00022, partly present)
Step 1: Phosphoenolpyruvate + D-Erythrose 4-phosphate <=> 2-Dehydro-3-deoxy-D-arabino-heptonate 7-phosphate. Phosphoenolpyruvate + D-Erythrose 4-phosphate + H2O <=> 2-Dehydro-3-deoxy-D-arabino-heptonate 7-phosphate + Orthophosphate (R01826, EC 2.5.1.54). Catalysed by 3-deoxy-7-phosphoheptulonate synthase: aroG (MNVM_01460).
Step 2: 2-Dehydro-3-deoxy-D-arabino-heptonate 7-phosphate <=> 3-Dehydroquinate. 2-Dehydro-3-deoxy-D-arabino-heptonate 7-phosphate <=> 3-Dehydroquinate + Orthophosphate (R03083, EC 4.2.3.4). Catalysed by 3-dehydroquinate synthase: aroB (MNVM_37150).
Step 3: 3-Dehydroquinate <=> 3-Dehydroshikimate. 3-Dehydroquinate <=> 3-Dehydroshikimate + H2O (R03084, EC 4.2.1.10). Catalysed by 3-dehydroquinate dehydratase II: aroQ (MNVM_37160).
Step 4: 3-Dehydroshikimate <=> Shikimate. Reaction R02413.
Step 5: Shikimate <=> Shikimate 3-phosphate. ATP + Shikimate <=> ADP + Shikimate 3-phosphate (R02412, EC 2.7.1.71). Catalysed by shikimate kinase: aroK (MNVM_37140).
Step 6: Shikimate 3-phosphate <=> 5-O-(1-Carboxyvinyl)-3-phosphoshikimate. Phosphoenolpyruvate + Shikimate 3-phosphate <=> Orthophosphate + 5-O-(1-Carboxyvinyl)-3-phosphoshikimate (R03460, EC 2.5.1.19). Catalysed by 3-phosphoshikimate 1-carboxyvinyltransferase: aroA (MNVM_31040).
Step 7: 5-O-(1-Carboxyvinyl)-3-phosphoshikimate <=> Chorismate. 5-O-(1-Carboxyvinyl)-3-phosphoshikimate <=> Chorismate + Orthophosphate (R01714, EC 4.2.3.5). Catalysed by chorismate synthase: aroC (MNVM_37130).

De novo pyrimidine biosynthesis, glutamine (+ PRPP) => UMP (module M00051, partly present)
Step 1: L-Glutamine <=> Carbamoyl phosphate. 2 ATP + L-Glutamine + HCO3- + H2O <=> 2 ADP + Orthophosphate + L-Glutamate + Carbamoyl phosphate (R00575, EC 6.3.5.5). Catalysed by carbamoyl-phosphate synthase large subunit: carB (MNVM_37380); carbamoyl-phosphate synthase small subunit: carA (MNVM_37370).
Step 2: Carbamoyl phosphate <=> N-Carbamoyl-L-aspartate. Carbamoyl phosphate + L-Aspartate <=> Orthophosphate + N-Carbamoyl-L-aspartate (R01397, EC 2.1.3.2). Catalysed by aspartate carbamoyltransferase catalytic subunit: pyrB (MNVM_37340).
Step 3: N-Carbamoyl-L-aspartate <=> (S)-Dihydroorotate. (S)-Dihydroorotate + H2O <=> N-Carbamoyl-L-aspartate (R01993, EC 3.5.2.3). Catalysed by dihydroorotase: pyrC (MNVM_37350).
Step 4: (S)-Dihydroorotate <=> Orotate. (S)-Dihydroorotate + Quinone <=> Orotate + Hydroquinone (R01868, EC 1.3.5.2). Catalysed by dihydroorotate dehydrogenase: pyrD (MNVM_01140).
Step 5: Orotate + 5-Phospho-alpha-D-ribose 1-diphosphate <=> Orotidine 5'-phosphate. Orotidine 5'-phosphate + Diphosphate <=> Orotate + 5-Phospho-alpha-D-ribose 1-diphosphate (R01870, EC 2.4.2.10). Catalysed by orotate phosphoribosyltransferase: pyrE (MNVM_14700).
Step 6: Orotidine 5'-phosphate <=> UMP. Orotidine 5'-phosphate <=> UMP + CO2 (R00965, EC 4.1.1.23). Catalysed by orotidine-5'-phosphate decarboxylase: pyrF (MNVM_37390).

F420 biosynthesis, archaea (module M00378, partly present)
Step 1: 5-Amino-6-(1-D-ribitylamino)uracil <=> 5-Amino-5-(4-hydroxybenzyl)-6-(D-ribitylimino)-5,6-dihydrouracil. 5-Amino-6-(1-D-ribitylamino)uracil + L-Tyrosine + S-Adenosyl-L-methionine <=> 5-Amino-5-(4-hydroxybenzyl)-6-(D-ribitylimino)-5,6-dihydrouracil + Iminoglycine + L-Methionine + 5'-Deoxyadenosine (R12161, EC 2.5.1.147). Catalysed by FO synthase: fbiC (MNVM_06740).
Step 2: 5-Amino-5-(4-hydroxybenzyl)-6-(D-ribitylimino)-5,6-dihydrouracil <=> 7,8-Didemethyl-8-hydroxy-5-deazariboflavin. 5-Amino-5-(4-hydroxybenzyl)-6-(D-ribitylimino)-5,6-dihydrouracil + S-Adenosyl-L-methionine <=> 7,8-Didemethyl-8-hydroxy-5-deazariboflavin + Ammonia + L-Methionine + 5'-Deoxyadenosine (R12162, EC 4.3.1.32). Catalysed by FO synthase: fbiC.
Step 3: New starting compound: (2S)-2-Phospholactate <=> (2S)-Lactyl-2-diphospho-5'-guanosine. (2S)-2-Phospholactate + GTP <=> (2S)-Lactyl-2-diphospho-5'-guanosine + Diphosphate (R09397, EC 2.7.7.68). Catalysed by 2-phospho-L-lactate/phosphoenolpyruvate guanylyltransferase: cofC (MNVM_33640).
Step 4: (2S)-Lactyl-2-diphospho-5'-guanosine + 7,8-Didemethyl-8-hydroxy-5-deazariboflavin <=> Coenzyme F420-0. 7,8-Didemethyl-8-hydroxy-5-deazariboflavin + (2S)-Lactyl-2-diphospho-5'-guanosine <=> Coenzyme F420-0 + GMP (R09398, EC 2.7.8.28). Catalysed by LPPG:FO 2-phospho-L-lactate transferase: cofD (MNVM_30590).
Step 5: Coenzyme F420-0 <=> Coenzyme F420-1. Coenzyme F420-0 + GTP + L-Glutamate <=> Coenzyme F420-1 + GDP + Orthophosphate (R09399, EC 6.3.2.31). Catalysed by dehydro coenzyme F420 reductase / coenzyme F420-0:L-glutamate ligase / coenzyme F420-1:gamma-L-glutamate ligase: fbiB (MNVM_30580).
Step 6: Coenzyme F420-1 <=> Coenzyme F420. Coenzyme F420-1 + GTP + L-Glutamate <=> Coenzyme F420 + GDP + Orthophosphate (R09400, EC 6.3.2.34). Catalysed by dehydro coenzyme F420 reductase / coenzyme F420-0:L-glutamate ligase / coenzyme F420-1:gamma-L-glutamate ligase: fbiB.

Thiamine biosynthesis, prokaryotes, AIR (+ DXP/glycine) => TMP/TPP (module M00895, partly present)
Step 1: Sulfur-carrier protein <=> Adenylyl-[sulfur-carrier protein]. Reaction R07459.
Step 2: Adenylyl-[sulfur-carrier protein] <=> Thiocarboxy-[sulfur-carrier protein]. Reaction R07461.
Step 3: New starting compound: Glycine <=> Iminoglycine. Glycine + Oxygen <=> Iminoglycine + Hydrogen peroxide (R07463, EC 1.4.3.19). Catalysed by glycine oxidase: thiO (MNVM_14350).
Step 4: 1-Deoxy-D-xylulose 5-phosphate + Iminoglycine + Thiocarboxy-[sulfur-carrier protein] <=> 2-[(2R,5Z)-2-Carboxy-4-methylthiazol-5(2H)-ylidene]ethyl phosphate. 1-Deoxy-D-xylulose 5-phosphate + Iminoglycine + Thiocarboxy-[sulfur-carrier protein] <=> 2-[(2R,5Z)-2-Carboxy-4-methylthiazol-5(2H)-ylidene]ethyl phosphate + Sulfur-carrier protein + 2 H2O (R10247, EC 2.8.1.10). Catalysed by thiazole synthase: thiG (MNVM_14330).
Step 5: 2-[(2R,5Z)-2-Carboxy-4-methylthiazol-5(2H)-ylidene]ethyl phosphate <=> 2-(2-Carboxy-4-methylthiazol-5-yl)ethyl phosphate. Reaction R09977.
Step 6: New starting compound: Aminoimidazole ribotide <=> 4-Amino-2-methyl-5-(phosphooxymethyl)pyrimidine. Aminoimidazole ribotide + S-Adenosyl-L-methionine <=> 4-Amino-2-methyl-5-(phosphooxymethyl)pyrimidine + 5'-Deoxyadenosine + L-Methionine + Formate + CO (R03472, EC 4.1.99.17). Catalysed by phosphomethylpyrimidine synthase: thiC (MNVM_14260).
Step 7: 4-Amino-2-methyl-5-(phosphooxymethyl)pyrimidine <=> 4-Amino-5-hydroxymethyl-2-methylpyrimidine diphosphate. ATP + 4-Amino-2-methyl-5-(phosphooxymethyl)pyrimidine <=> ADP + 4-Amino-5-hydroxymethyl-2-methylpyrimidine diphosphate (R04509, EC 2.7.4.7). Catalysed by hydroxymethylpyrimidine/phosphomethylpyrimidine kinase: thiD (MNVM_14270).
Step 8: 4-Amino-5-hydroxymethyl-2-methylpyrimidine diphosphate + 2-(2-Carboxy-4-methylthiazol-5-yl)ethyl phosphate <=> Thiamin monophosphate. 4-Amino-5-hydroxymethyl-2-methylpyrimidine diphosphate + 2-(2-Carboxy-4-methylthiazol-5-yl)ethyl phosphate <=> Thiamin monophosphate + Diphosphate + CO2 (R10712, EC 2.5.1.3). Catalysed by thiamine-phosphate pyrophosphorylase: thiE (MNVM_14360).
Step 9: Thiamin monophosphate <=> Thiamin diphosphate. ATP + Thiamin monophosphate <=> ADP + Thiamin diphosphate (R00617, EC 2.7.4.16). Catalysed by thiamine-monophosphate kinase: thiL (MNVM_33680).

Tryptophan biosynthesis, chorismate => tryptophan (module M00023, partly present)
Step 1: Chorismate <=> Anthranilate. Chorismate + Ammonia <=> Anthranilate + Pyruvate + H2O (R00985, EC 4.1.3.27). Catalysed by anthranilate synthase component I: trpE (MNVM_39160). Alternatively: Chorismate + L-Glutamine <=> Anthranilate + Pyruvate + L-Glutamate (R00986, EC 4.1.3.27). Catalysed by anthranilate synthase component I: trpE.
Step 2: Anthranilate <=> N-(5-Phospho-D-ribosyl)anthranilate. Reaction R01073.
Step 3: N-(5-Phospho-D-ribosyl)anthranilate <=> 1-(2-Carboxyphenylamino)-1-deoxy-D-ribulose 5-phosphate (R03509, EC 5.3.1.24). Catalysed by phosphoribosyl isomerase A: priA_2.
Step 4: 1-(2-Carboxyphenylamino)-1-deoxy-D-ribulose 5-phosphate <=> Indoleglycerol phosphate. 1-(2-Carboxyphenylamino)-1-deoxy-D-ribulose 5-phosphate <=> Indoleglycerol phosphate + CO2 + H2O (R03508, EC 4.1.1.48). Catalysed by indole-3-glycerol phosphate synthase: trpC (MNVM_39180).
Step 5: Indoleglycerol phosphate <=> L-Tryptophan. L-Serine + Indoleglycerol phosphate <=> L-Tryptophan + D-Glyceraldehyde 3-phosphate + H2O (R02722, EC 4.2.1.20). Catalysed by tryptophan synthase alpha chain: trpA (MNVM_39200); tryptophan synthase beta chain: trpB (MNVM_39190).

Trehalose biosynthesis, D-glucose-1P => trehalose (module M00565, partly present)
Step 1: D-Glucose 1-phosphate <=> ADP-glucose. Reaction R00948 (glgC), as in step 3 of module M00854.
Step 2: ADP-glucose <=> Amylose. Reaction R02421.
Step 3: Amylose <=> Starch. Reaction R02110 (MNVM_05280, glgB, MNVM_32970), as in step 5 of module M00854.
Step 4: Starch <=> Maltodextrin. Starch + n H2O <=> (n+1) Maltodextrin (R11261, EC 3.2.1.68). Catalysed by isoamylase: glgX_1 (MNVM_23380), glgX_2 (MNVM_38850).
Step 5: Maltodextrin <=> 1-alpha-D-[(1->4)-alpha-D-Glucosyl](n-1)-alpha-D-glucopyranoside (R01824, EC 5.4.99.15). Catalysed by (1->4)-alpha-D-glucan 1-alpha-D-glucosylmutase: treY (MNVM_23390).
Step 6: 1-alpha-D-[(1->4)-alpha-D-Glucosyl](n-1)-alpha-D-glucopyranoside <=> alpha,alpha-Trehalose. 1-alpha-D-[(1->4)-alpha-D-Glucosyl](n-1)-alpha-D-glucopyranoside + H2O <=> alpha,alpha-Trehalose + Maltodextrin (R11256, EC 3.2.1.141). Catalysed by maltooligosyltrehalose trehalohydrolase: treZ (MNVM_23400).

Denitrification, nitrate => nitrogen (module M00529, partly present)
Step 1: Nitrate <=> Nitrite. Reaction R00798 (narG, narH, narI), as in step 1 of module M00530.
Step 2: Nitrite <=> Nitric oxide. Nitric oxide + H2O + Ferricytochrome c <=> Nitrite + Ferrocytochrome c + H+ (R00783, EC 1.7.2.1). Catalysed by nitrite reductase (NO-forming): MNVM_04730. Alternatively: Nitric oxide + H2O + Oxidized azurin <=> Nitrite + Reduced azurin + H+ (R00785, EC 1.7.2.1). Catalysed by nitrite reductase (NO-forming): MNVM_04730.
Step 3: Nitric oxide <=> Nitrous oxide. 2 Nitric oxide + 2 Ferrocytochrome c + 2 H+ <=> Nitrous oxide + 2 Ferricytochrome c + H2O (R00294, EC 1.7.2.5). Catalysed by nitric oxide reductase subunit B: MNVM_30930.
Step 4: Nitrous oxide <=> Nitrogen. Reaction R02804.

Molybdenum cofactor biosynthesis, GTP => molybdenum cofactor (module M00880, partly present)
Step 1: GTP <=> (8S)-3',8-Cyclo-7,8-dihydroguanosine 5'-triphosphate. GTP + S-Adenosyl-L-methionine + Reduced acceptor <=> (8S)-3',8-Cyclo-7,8-dihydroguanosine 5'-triphosphate + 5'-Deoxyadenosine + L-Methionine + Acceptor (R09394, EC 4.1.99.22). Catalysed by GTP 3',8-cyclase: moaA2 (MNVM_10460).
Step 2: (8S)-3',8-Cyclo-7,8-dihydroguanosine 5'-triphosphate <=> Precursor Z. (8S)-3',8-Cyclo-7,8-dihydroguanosine 5'-triphosphate + H2O <=> Precursor Z + Diphosphate (R11372, EC 4.6.1.17). Catalysed by cyclic pyranopterin monophosphate synthase: moaC2 (MNVM_10510).
Step 3: Precursor Z <=> Molybdopterin. Precursor Z + 2 Thiocarboxy-[sulfur-carrier protein] <=> Molybdopterin + 2 Sulfur-carrier protein (R09395, EC 2.8.1.12). Catalysed by molybdopterin synthase catalytic subunit: moaE2 (MNVM_10490).
Step 4: Molybdopterin <=> Adenylated molybdopterin. Reaction R09726.
Step 5: Adenylated molybdopterin <=> Molybdoenzyme molybdenum cofactor. Adenylated molybdopterin + Molybdate <=> Molybdoenzyme molybdenum cofactor + AMP + H2O (R09735, EC 2.10.1.1). Catalysed by molybdopterin molybdotransferase: MNVM_09000, moeA2 (MNVM_13980).

Phenylalanine biosynthesis, chorismate => phenylpyruvate => phenylalanine (module M00024, partly present)
Step 1: Chorismate <=> Prephenate (R01715, EC 5.4.99.5). Catalysed by chorismate mutase: MNVM_09480, MNVM_14010.
Step 2: Prephenate <=> Phenylpyruvate. Prephenate <=> Phenylpyruvate + H2O + CO2 (R01373, EC 4.2.1.51). Catalysed by prephenate dehydratase: pheA (MNVM_20360).
